Microbial metabolism in diverse environments - Campylobacter sputorum
KEGG pathway cspf01120
Organism: Campylobacter sputorum (Prokaryotes > Bacteria > Campylobacterota > Campylobacter)
Projected from a reference pathway through KEGG orthologs, so not all of it need apply to this organism.
Class: Pathway map

Pentose phosphate pathway, non-oxidative phase, fructose-6P => ribose-5P (module M00007, complete in this genome)
1. D-Fructose 6-phosphate + D-Glyceraldehyde 3-phosphate <=> D-Erythrose 4-phosphate + D-Xylulose 5-phosphate (R01067, EC 2.2.1.1). Catalysed by transketolase: tkt (CSF_1757).
2. D-Erythrose 4-phosphate + D-Fructose 6-phosphate <=> Sedoheptulose 7-phosphate + D-Glyceraldehyde 3-phosphate. Sedoheptulose 7-phosphate + D-Glyceraldehyde 3-phosphate <=> D-Erythrose 4-phosphate + D-Fructose 6-phosphate (R08575, EC 2.2.1.2). Catalysed by transaldolase: tal (CSF_1474).
3. Sedoheptulose 7-phosphate + D-Glyceraldehyde 3-phosphate <=> D-Ribose 5-phosphate + D-Xylulose 5-phosphate (R01641, EC 2.2.1.1). Catalysed by transketolase: tkt.
4. D-Xylulose 5-phosphate <=> D-Ribulose 5-phosphate. D-Ribulose 5-phosphate <=> D-Xylulose 5-phosphate (R01529, EC 5.1.3.1). Catalysed by ribulose-phosphate 3-epimerase: rpe (CSF_1186).
5. D-Ribulose 5-phosphate <=> D-Ribose 5-phosphate. D-Ribose 5-phosphate <=> D-Ribulose 5-phosphate (R01056, EC 5.3.1.6). Catalysed by ribose 5-phosphate isomerase B: rpiB (CSF_0692).

Dissimilatory nitrate reduction, nitrate => ammonia (module M00530, complete in this genome)
1. Nitrate => Nitrite. Nitrite + Acceptor + H2O <=> Nitrate + Reduced acceptor (R00798, EC 1.7.99.-). Catalysed by nitrate reductase (cytochrome): napA (CSF_0514); nitrate reductase (cytochrome), electron transfer subunit: napB (CSF_0517). Alternatively: 2 Ferrocytochrome + Nitrate <=> 2 Ferricytochrome + Nitrite + H2O (R03071, EC 1.9.6.1). Catalysed by nitrate reductase (cytochrome): napA.
2. Nitrite <=> Ammonia. Ammonia + 2 H2O + 6 Ferricytochrome c <=> Nitrite + 6 Ferrocytochrome c + 6 H+ (R05712, EC 1.7.2.2). Catalysed by nitrite reductase (cytochrome c-552): nrfA (CSF_1600); cytochrome c nitrite reductase small subunit: nrfH (CSF_1599).

Phosphate acetyltransferase-acetate kinase pathway, acetyl-CoA => acetate (module M00579, complete in this genome)
1. Acetyl-CoA <=> Acetyl phosphate. Acetyl-CoA + Orthophosphate <=> CoA + Acetyl phosphate (R00230, EC 2.3.1.8). Catalysed by phosphate acetyltransferase: pta (CSF_1205).
2. Acetyl phosphate <=> Acetate. ATP + Acetate <=> ADP + Acetyl phosphate (R00315, EC 2.7.2.1). Catalysed by acetate kinase: ackA (CSF_1206).

Reductive pentose phosphate cycle (Calvin cycle) (module M00165, partly present)
1. CO2 + D-Ribulose 1,5-bisphosphate <=> 3-Phospho-D-glycerate. Reaction R00024. No gene is listed for this step.
2. 3-Phospho-D-glycerate <=> 3-Phospho-D-glyceroyl phosphate. ATP + 3-Phospho-D-glycerate <=> ADP + 3-Phospho-D-glyceroyl phosphate (R01512, EC 2.7.2.3). Catalysed by phosphoglycerate kinase: pgk (CSF_0496).
3. 3-Phospho-D-glyceroyl phosphate <=> D-Glyceraldehyde 3-phosphate. D-Glyceraldehyde 3-phosphate + Orthophosphate + NAD+ <=> 3-Phospho-D-glyceroyl phosphate + NADH + H+ (R01061, EC 1.2.1.12). Catalysed by glyceraldehyde 3-phosphate dehydrogenase (phosphorylating): gapA (CSF_0497).
4. D-Glyceraldehyde 3-phosphate <=> Glycerone phosphate (R01015, EC 5.3.1.1). Catalysed by triosephosphate isomerase (TIM): tpiA (CSF_0495).
5. D-Glyceraldehyde 3-phosphate + Glycerone phosphate <=> D-Fructose 1,6-bisphosphate. D-Fructose 1,6-bisphosphate <=> Glycerone phosphate + D-Glyceraldehyde 3-phosphate (R01068, EC 4.1.2.13). Catalysed by fructose-bisphosphate aldolase, class II: fbaA (CSF_0701).
6. D-Fructose 1,6-bisphosphate <=> D-Fructose 6-phosphate. D-Fructose 1,6-bisphosphate + H2O <=> D-Fructose 6-phosphate + Orthophosphate (R00762, EC 3.1.3.11). Catalysed by fructose-1,6-bisphosphatase I: fbp (CSF_1219).
7. D-Fructose 6-phosphate + D-Glyceraldehyde 3-phosphate <=> D-Erythrose 4-phosphate + D-Xylulose 5-phosphate. Reaction R01067 (tkt), as in step 1 of module M00007.
8. D-Erythrose 4-phosphate + Glycerone phosphate <=> Sedoheptulose 1,7-bisphosphate. Sedoheptulose 1,7-bisphosphate <=> Glycerone phosphate + D-Erythrose 4-phosphate (R01829, EC 4.1.2.13). Catalysed by fructose-bisphosphate aldolase, class II: fbaA.
9. From the product of step 7: D-Erythrose 4-phosphate + D-Fructose 6-phosphate <=> Sedoheptulose 7-phosphate + D-Glyceraldehyde 3-phosphate. Reaction R08575 (tal), as in step 2 of module M00007.
10. From the product of step 8: Sedoheptulose 1,7-bisphosphate <=> Sedoheptulose 7-phosphate. Reaction R01845. No gene is listed for this step.
11. Sedoheptulose 7-phosphate + D-Glyceraldehyde 3-phosphate <=> D-Ribose 5-phosphate + D-Xylulose 5-phosphate. Reaction R01641 (tkt), as in step 3 of module M00007.
12. D-Ribose 5-phosphate <=> D-Ribulose 5-phosphate. Reaction R01056 (rpiB), as in step 5 of module M00007.
13. From the product of step 11: D-Xylulose 5-phosphate <=> D-Ribulose 5-phosphate. Reaction R01529 (rpe), as in step 4 of module M00007.
14. D-Ribulose 5-phosphate <=> D-Ribulose 1,5-bisphosphate. Reaction R01523. No gene is listed for this step.

Reductive citrate cycle (Arnon-Buchanan cycle) (module M00173, partly present)
1. Acetyl-CoA <=> Pyruvate. 2 Reduced ferredoxin + Acetyl-CoA + CO2 + 2 H+ <=> 2 Oxidized ferredoxin + Pyruvate + CoA (R01196, EC 1.2.7.1, 1.2.7.11). Catalysed by 2-oxoglutarate/2-oxoacid ferredoxin oxidoreductase subunit alpha: oorA (CSF_1117); 2-oxoglutarate/2-oxoacid ferredoxin oxidoreductase subunit beta: oorB (CSF_1116); pyruvate-ferredoxin/flavodoxin oxidoreductase: por (CSF_0418). Alternatively: Pyruvate + CoA + Oxidized flavodoxin <=> Acetyl-CoA + CO2 + Reduced flavodoxin (R10866, EC 1.2.8.1). Catalysed by pyruvate-ferredoxin/flavodoxin oxidoreductase: por.
2. Pyruvate <=> Phosphoenolpyruvate. Reaction R00199 or R00206. No gene is listed for this step.
3. Phosphoenolpyruvate <=> Oxaloacetate. Reaction R00345. No gene is listed for this step.
- Alternative to steps 2-3: Pyruvate <=> Oxaloacetate. ATP + Pyruvate + HCO3- <=> ADP + Orthophosphate + Oxaloacetate (R00344, EC 6.4.1.1). Catalysed by pyruvate carboxylase subunit A: pycA (CSF_1247); pyruvate carboxylase subunit B: pycB (CSF_0784).
4. Oxaloacetate <=> (S)-Malate. Reaction R00342. No gene is listed for this step.
5. (S)-Malate <=> Fumarate. (S)-Malate <=> Fumarate + H2O (R01082, EC 4.2.1.2). Catalysed by fumarate hydratase subunit alpha: CSF_0740; fumarate hydratase subunit beta: CSF_0741.
6. Fumarate <=> Succinate. Quinone + Succinate <=> Hydroquinone + Fumarate (R02164, EC 1.3.5.1). Catalysed by succinate dehydrogenase flavoprotein subunit: frdA (CSF_0572); succinate dehydrogenase iron-sulfur subunit: mfrB (CSF_0065); succinate dehydrogenase cytochrome b subunit: mfrE (CSF_0066); succinate dehydrogenase iron-sulfur subunit: frdB (CSF_0573); succinate dehydrogenase subunit C: frdC (CSF_0571).
7. Succinate <=> Succinyl-CoA. ATP + Succinate + CoA <=> ADP + Orthophosphate + Succinyl-CoA (R00405, EC 6.2.1.5). Catalysed by succinyl-CoA synthetase alpha subunit: sucD (CSF_1119); succinyl-CoA synthetase beta subunit: sucC (CSF_1120).
8. Succinyl-CoA <=> 2-Oxoglutarate. 2 Reduced ferredoxin + Succinyl-CoA + CO2 + 2 H+ <=> 2 Oxidized ferredoxin + 2-Oxoglutarate + CoA (R01197, EC 1.2.7.11, 1.2.7.3). Catalysed by 2-oxoglutarate/2-oxoacid ferredoxin oxidoreductase subunit alpha: oorA; 2-oxoglutarate/2-oxoacid ferredoxin oxidoreductase subunit beta: oorB; 2-oxoglutarate ferredoxin oxidoreductase subunit delta: oorD (CSF_1118); 2-oxoglutarate ferredoxin oxidoreductase subunit gamma: oorC (CSF_1115).
9. 2-Oxoglutarate <=> Isocitrate. Isocitrate + NADP+ <=> 2-Oxoglutarate + CO2 + NADPH + H+ (R00267, EC 1.1.1.42). Catalysed by isocitrate dehydrogenase: icd (CSF_1260).
10. Isocitrate <=> cis-Aconitate. Isocitrate <=> cis-Aconitate + H2O (R01900, EC 4.2.1.3). Catalysed by aconitate hydratase 2 / 2-methylisocitrate dehydratase: acnB (CSF_0161).
11. cis-Aconitate <=> Citrate. Citrate <=> cis-Aconitate + H2O (R01325, EC 4.2.1.3). Catalysed by aconitate hydratase 2 / 2-methylisocitrate dehydratase: acnB.
12. Citrate <=> (3S)-Citryl-CoA. Reaction R01322. No gene is listed for this step.
13. (3S)-Citryl-CoA <=> Oxaloacetate + Acetyl-CoA. Reaction R00354. No gene is listed for this step.

Pentose phosphate pathway (Pentose phosphate cycle) (module M00004, partly present)
1. beta-D-Glucose 6-phosphate <=> D-Glucono-1,5-lactone 6-phosphate. Reaction R02736 or R10907. No gene is listed for this step.
2. D-Glucono-1,5-lactone 6-phosphate <=> 6-Phospho-D-gluconate. Reaction R02035. No gene is listed for this step.
3. 6-Phospho-D-gluconate <=> D-Ribulose 5-phosphate. Reaction R01528 or R10221. No gene is listed for this step.
4. D-Ribulose 5-phosphate <=> D-Xylulose 5-phosphate. Reaction R01529 (rpe), as in step 4 of module M00007.
5. From the product of step 3: D-Ribulose 5-phosphate <=> D-Ribose 5-phosphate. Reaction R01056 (rpiB), as in step 5 of module M00007.
6. D-Ribose 5-phosphate + D-Xylulose 5-phosphate <=> Sedoheptulose 7-phosphate + D-Glyceraldehyde 3-phosphate. Reaction R01641 (tkt), as in step 3 of module M00007.
7. Sedoheptulose 7-phosphate + D-Glyceraldehyde 3-phosphate <=> D-Erythrose 4-phosphate + D-Fructose 6-phosphate. Reaction R08575 (tal), as in step 2 of module M00007.
8. D-Erythrose 4-phosphate + D-Xylulose 5-phosphate <=> D-Fructose 6-phosphate + D-Glyceraldehyde 3-phosphate. Reaction R01067 (tkt), as in step 1 of module M00007.
9. D-Fructose 6-phosphate <=> alpha-D-Glucose 6-phosphate. alpha-D-Glucose 6-phosphate <=> D-Fructose 6-phosphate (R13199, EC 5.3.1.9). Catalysed by glucose-6-phosphate isomerase: pgi (CSF_0627).
10. alpha-D-Glucose 6-phosphate <=> beta-D-Glucose 6-phosphate (R02739, EC 5.3.1.9). Catalysed by glucose-6-phosphate isomerase: pgi.

Further reactions
- Acetyl-CoA <=> Malonyl-CoA. ATP + Acetyl-CoA + HCO3- <=> ADP + Orthophosphate + Malonyl-CoA (R00742, EC 6.4.1.2). Catalysed by acetyl-CoA carboxylase, biotin carboxylase subunit: accC (CSF_1301); acetyl-CoA carboxylase carboxyl transferase subunit alpha: accA (CSF_1351); acetyl-CoA carboxylase carboxyl transferase subunit beta: accD (CSF_0017); acetyl-CoA carboxylase biotin carboxyl carrier protein: accB (CSF_1302).
- 2-Hydroxymuconate <=> gamma-Oxalocrotonate (R03966, EC 5.3.2.6). Catalysed by 4-oxalocrotonate tautomerase: CSF_0159, CSF_1651.
- 2-Hydroxy-5-methyl-cis,cis-muconate <=> 2-Oxo-5-methyl-cis-muconate (R05389, EC 5.3.2.6). Catalysed by 4-oxalocrotonate tautomerase: CSF_0159, CSF_1651.
- Oxaloacetate + Acetyl-CoA <=> Citrate. Citrate + CoA <=> Acetyl-CoA + H2O + Oxaloacetate (R00351, EC 2.3.3.1). Catalysed by citrate synthase: gltA (CSF_1309).
- Isocitrate <=> Oxalosuccinate. Isocitrate + NADP+ <=> Oxalosuccinate + NADPH + H+ (R01899, EC 1.1.1.42). Catalysed by isocitrate dehydrogenase: icd.
- Oxalosuccinate <=> 2-Oxoglutarate. Oxalosuccinate <=> 2-Oxoglutarate + CO2 (R00268, EC 1.1.1.42). Catalysed by isocitrate dehydrogenase: icd.
- 2-Oxoglutarate <=> L-Glutamate. L-Glutamate + NADP+ + H2O <=> 2-Oxoglutarate + Ammonia + NADPH + H+ (R00248, EC 1.4.1.4). Catalysed by glutamate dehydrogenase (NADP+): gdhA (CSF_0240).
- Glycine <=> L-Serine. 5,10-Methylenetetrahydrofolate + Glycine + H2O <=> Tetrahydrofolate + L-Serine (R00945, EC 2.1.2.1). Catalysed by glycine hydroxymethyltransferase: glyA (CSF_0649).
- D-Glycerate <=> 2-Phospho-D-glycerate. D-Glycerate + ATP <=> 2-Phospho-D-glycerate + ADP (R08572, EC 2.7.1.165). Catalysed by glycerate 2-kinase: garK (CSF_1207).
- 2-Phospho-D-glycerate <=> Phosphoenolpyruvate. 2-Phospho-D-glycerate <=> Phosphoenolpyruvate + H2O (R00658, EC 4.2.1.11). Catalysed by enolase 1/2/3: eno (CSF_0249).
- 10-Formyltetrahydrofolate <=> 5,10-Methenyltetrahydrofolate. 5,10-Methenyltetrahydrofolate + H2O <=> 10-Formyltetrahydrofolate + H+ (R01655, EC 3.5.4.9). Catalysed by methylenetetrahydrofolate dehydrogenase (NADP+) / methenyltetrahydrofolate cyclohydrolase: folD (CSF_0531).
- 5,10-Methenyltetrahydrofolate <=> 5,10-Methylenetetrahydrofolate. 5,10-Methylenetetrahydrofolate + NADP+ <=> 5,10-Methenyltetrahydrofolate + NADPH (R01220, EC 1.5.1.5). Catalysed by methylenetetrahydrofolate dehydrogenase (NADP+) / methenyltetrahydrofolate cyclohydrolase: folD.
- 5,10-Methylenetetrahydrofolate <=> 5-Methyltetrahydrofolate. 5-Methyltetrahydrofolate + NAD+ <=> 5,10-Methylenetetrahydrofolate + NADH + H+ (R07168, EC 1.5.1.54). Catalysed by methylenetetrahydrofolate reductase (NADH): metF (CSF_0781).
- Fumarate <=> Succinate. Fumarate + Coenzyme M + Coenzyme B <=> Succinate + Coenzyme M 7-mercaptoheptanoylthreonine-phosphate heterodisulfide (R10660, EC 1.3.4.1). Catalysed by fumarate reductase (CoM/CoB) subunit B: CSF_1076.
- L-Aspartate <=> 4-Phospho-L-aspartate. ATP + L-Aspartate <=> ADP + 4-Phospho-L-aspartate (R00480, EC 2.7.2.4). Catalysed by aspartate kinase: lysC (CSF_0438).
- 4-Phospho-L-aspartate <=> L-Aspartate 4-semialdehyde. L-Aspartate 4-semialdehyde + Orthophosphate + NADP+ <=> 4-Phospho-L-aspartate + NADPH + H+ (R02291, EC 1.2.1.11). Catalysed by aspartate-semialdehyde dehydrogenase: asd (CSF_1659).
- Oxaloacetate <=> Phosphoenolpyruvate. ATP + Oxaloacetate <=> ADP + Phosphoenolpyruvate + CO2 (R00341, EC 4.1.1.49). Catalysed by phosphoenolpyruvate carboxykinase (ATP): pckA (CSF_0783).
- (S)-Malate <=> Pyruvate + CO2. (S)-Malate + NADP+ <=> Pyruvate + CO2 + NADPH + H+ (R00216, EC 1.1.1.40). Catalysed by malate dehydrogenase (oxaloacetate-decarboxylating)(NADP+): mez (CSF_0551).
- Sulfate <=> Adenylyl sulfate. ATP + Sulfate <=> Diphosphate + Adenylyl sulfate (R00529, EC 2.7.7.4). Catalysed by sulfate adenylyltransferase: sat (CSF_0924).
- Thiosulfate <=> Tetrathionate. 2 Thiosulfate + 2 Ferricytochrome c <=> Tetrathionate + 2 Ferrocytochrome c (R00029, EC 1.8.2.2). Catalysed by thiosulfate dehydrogenase: tsdA (CSF_1415).
- (Z)-But-2-ene-1,2,3-tricarboxylate <=> (2S,3R)-3-Hydroxybutane-1,2,3-tricarboxylate. (2S,3R)-3-Hydroxybutane-1,2,3-tricarboxylate <=> (Z)-But-2-ene-1,2,3-tricarboxylate + H2O (R04425, EC 4.2.1.99). Catalysed by aconitate hydratase 2 / 2-methylisocitrate dehydratase: acnB.
- (S)-Malate <=> Oxaloacetate. (S)-Malate + Quinone <=> Oxaloacetate + Hydroquinone (R00361, EC 1.1.5.4). Catalysed by malate dehydrogenase (quinone): mqo (CSF_1408).
- Acetaldehyde <=> Acetate. Acetaldehyde + NAD+ + H2O <=> Acetate + NADH + H+ (R00710, EC 1.2.1.3). Catalysed by aldehyde dehydrogenase (NAD+): aldB (CSF_0503).
- Glycolate <=> Glyoxylate. Glycolate + Oxygen <=> Glyoxylate + Hydrogen peroxide (R00475, EC 1.1.3.15). Catalysed by glycolate dehydrogenase FAD-linked subunit: CSF_0645; glycolate dehydrogenase iron-sulfur subunit: CSF_1311.
- Glycolate <=> Glyoxylate. Glycolate + Acceptor <=> Glyoxylate + Reduced acceptor (R00476, EC 1.1.99.14). Catalysed by glycolate dehydrogenase FAD-linked subunit: CSF_0645; glycolate dehydrogenase iron-sulfur subunit: CSF_1311.
- Pyruvate <=> Phosphoenolpyruvate. ATP + Pyruvate <=> ADP + Phosphoenolpyruvate (R00200, EC 2.7.1.40). Catalysed by pyruvate kinase: pykF (CSF_1407).
- L-Glutamate <=> L-Glutamyl-tRNA(Glu). tRNA(Glu) + L-Glutamate + ATP <=> L-Glutamyl-tRNA(Glu) + Diphosphate + AMP (R05578, EC 6.1.1.17). Catalysed by glutamyl-tRNA synthetase: gltX2 (CSF_0157).
- L-Glutamyl-tRNA(Glu) <=> (S)-4-Amino-5-oxopentanoate. L-Glutamyl-tRNA(Glu) + NADPH + H+ <=> (S)-4-Amino-5-oxopentanoate + tRNA(Glu) + NADP+ (R04109, EC 1.2.1.70). Catalysed by glutamyl-tRNA reductase: hemA (CSF_0770).
- (S)-4-Amino-5-oxopentanoate <=> 5-Aminolevulinate. 5-Aminolevulinate <=> (S)-4-Amino-5-oxopentanoate (R02272, EC 5.4.3.8). Catalysed by glutamate-1-semialdehyde 2,1-aminomutase: hemL (CSF_0529).
- 5-Aminolevulinate <=> Porphobilinogen. 2 5-Aminolevulinate <=> Porphobilinogen + 2 H2O (R00036, EC 4.2.1.24). Catalysed by porphobilinogen synthase: hemB (CSF_1315).
- Porphobilinogen <=> Hydroxymethylbilane. 4 Porphobilinogen + H2O <=> Hydroxymethylbilane + 4 Ammonia (R00084, EC 2.5.1.61). Catalysed by hydroxymethylbilane synthase: hemC (CSF_0767).
- Hydroxymethylbilane <=> Uroporphyrinogen III. Hydroxymethylbilane <=> Uroporphyrinogen III + H2O (R03165, EC 4.2.1.75). Catalysed by uroporphyrinogen-III synthase: hemD (CSF_1028).
- 3-Phospho-D-glycerate <=> 3-Phosphonooxypyruvate. 3-Phospho-D-glycerate + NAD+ <=> 3-Phosphonooxypyruvate + NADH + H+ (R01513, EC 1.1.1.95). Catalysed by D-3-phosphoglycerate dehydrogenase / 2-oxoglutarate reductase: serA (CSF_0333).
- D-Ribose 5-phosphate <=> 5-Phospho-alpha-D-ribose 1-diphosphate. ATP + D-Ribose 5-phosphate <=> AMP + 5-Phospho-alpha-D-ribose 1-diphosphate (R01049, EC 2.7.6.1). Catalysed by ribose-phosphate pyrophosphokinase: prs (CSF_0638).
- D-Lysine <=> 6-Amino-2-oxohexanoate. D-Lysine + 2-Oxo acid <=> 6-Amino-2-oxohexanoate + D-Amino acid (R02851, EC 2.6.1.21). Catalysed by D-alanine transaminase: CSF_0724.
- L-Serine <=> O-Acetyl-L-serine. L-Serine + Acetyl-CoA <=> O-Acetyl-L-serine + CoA (R00586, EC 2.3.1.30). Catalysed by serine O-acetyltransferase: cysE (CSF_1137).
- Hydrogen sulfide + O-Acetyl-L-serine <=> Acetate + L-Cysteine. O-Acetyl-L-serine + Hydrogen sulfide <=> L-Cysteine + Acetate (R00897, EC 2.5.1.47). Catalysed by cysteine synthase: cysK (CSF_0594).
- L-Serine <=> 5,10-Methylenetetrahydromethanopterin. L-Serine + 5,6,7,8-Tetrahydromethanopterin <=> 5,10-Methylenetetrahydromethanopterin + Glycine + H2O (R09099, EC 2.1.2.1). Catalysed by glycine hydroxymethyltransferase: glyA.
- 2-Phospho-D-glycerate <=> 3-Phospho-D-glycerate (R01518, EC 5.4.2.12). Catalysed by 2,3-bisphosphoglycerate-independent phosphoglycerate mutase: pgm (CSF_0926).
- alpha-D-Glucose 6-phosphate <=> beta-D-Fructose 6-phosphate (R02740, EC 5.3.1.9). Catalysed by glucose-6-phosphate isomerase: pgi.
- 4-Hydroxybenzoate <=> Phenol. 4-Hydroxybenzoate <=> Phenol + CO2 (R01238, EC 4.1.1.61). Catalysed by flavin prenyltransferase: ubiX (CSF_1132).
- Formate <=> CO2. Formate + NAD+ <=> H+ + CO2 + NADH (R00519, EC 1.17.1.9). Catalysed by formate dehydrogenase major subunit: fdhA (CSF_1636), fdhF (CSF_1693); formate dehydrogenase iron-sulfur subunit: fdhB (CSF_1637), fdhG (CSF_1692); formate dehydrogenase subunit gamma: fdhC (CSF_1638).
- L-Aspartate 4-semialdehyde <=> (2S,4S)-4-Hydroxy-2,3,4,5-tetrahydrodipicolinate. L-Aspartate 4-semialdehyde + Pyruvate <=> (2S,4S)-4-Hydroxy-2,3,4,5-tetrahydrodipicolinate + H2O (R10147, EC 4.3.3.7). Catalysed by 4-hydroxy-tetrahydrodipicolinate synthase: dapA (CSF_1171).
- Ammonia <=> L-Glutamine. ATP + L-Glutamate + Ammonia <=> ADP + Orthophosphate + L-Glutamine (R00253, EC 6.3.1.2). Catalysed by glutamine synthetase: glnA (CSF_1276).
- Dimethyl sulfide <=> Dimethyl sulfoxide. Dimethyl sulfide + Menaquinone + H2O <=> Dimethyl sulfoxide + Menaquinol (R09501, EC 1.8.5.3). Catalysed by anaerobic dimethyl sulfoxide reductase subunit A: dmsA (CSF_1760); anaerobic dimethyl sulfoxide reductase subunit B: dmsB (CSF_1761).
- Acrylic acid <=> Propanoate (R13556, EC 1.3.-.-). Catalysed by acrylate reductase flavoprotein subunit: CSF_0079, CSF_1406.
- 3'-Phosphoadenylyl sulfate <=> Adenylyl sulfate. 3'-Phosphoadenylyl sulfate + H2O <=> Adenylyl sulfate + Orthophosphate (R00508, EC 3.1.3.7). Catalysed by 3'(2'), 5'-bisphosphate nucleotidase: cysQ (CSF_0578).
- Thiosulfate <=> Sulfite. Thiosulfate + Cyanide ion <=> Sulfite + Thiocyanate (R01931, EC 2.8.1.1). Catalysed by thiosulfate sulfurtransferase: CSF_1073.
- Thiosulfate <=> Hydrogen sulfide. Thiosulfate + Menaquinol <=> Sulfite + Hydrogen sulfide + Menaquinone (R10149, EC 1.8.5.5). Catalysed by thiosulfate reductase / polysulfide reductase chain A: CSF_0471.
- Thiosulfate <=> Tetrathionate. Tetrathionate + 2 e- <=> 2 Thiosulfate (R10150). Catalysed by tetrathionate reductase subunit B: ttrB (CSF_0403).
- D-Glucose 1-phosphate <=> UDP-glucose. UTP + D-Glucose 1-phosphate <=> Diphosphate + UDP-glucose (R00289, EC 2.7.7.9). Catalysed by UTP--glucose-1-phosphate uridylyltransferase: galU (CSF_0626).
- O-Phospho-L-serine <=> L-Serine. O-Phospho-L-serine + H2O <=> L-Serine + Orthophosphate (R00582, EC 3.1.3.3). Catalysed by phosphoserine phosphatase: serB (CSF_1475).
- D-Fructose 1-phosphate <=> Glycerone phosphate. D-Fructose 1-phosphate <=> Glycerone phosphate + D-Glyceraldehyde (R02568, EC 4.1.2.13). Catalysed by fructose-bisphosphate aldolase, class II: fbaA.
- D-Glucose 1-phosphate <=> alpha-D-Glucose 6-phosphate (R00959, EC 5.4.2.2). Catalysed by phosphomannomutase / phosphoglucomutase: CSF_0870.
- L-Homoserine <=> O-Phospho-L-homoserine. ATP + L-Homoserine <=> ADP + O-Phospho-L-homoserine (R01771, EC 2.7.1.39). Catalysed by homoserine kinase: thrB (CSF_0220).
- O-Phospho-L-homoserine <=> L-Threonine. O-Phospho-L-homoserine + H2O <=> L-Threonine + Orthophosphate (R01466, EC 4.2.3.1). Catalysed by threonine synthase: thrC (CSF_0828).
- L-Homoserine <=> L-Aspartate 4-semialdehyde. L-Homoserine + NAD+ <=> L-Aspartate 4-semialdehyde + NADH + H+ (R01773, EC 1.1.1.3). Catalysed by homoserine dehydrogenase: hom (CSF_1515).
- L-Homoserine <=> L-Aspartate 4-semialdehyde. L-Homoserine + NADP+ <=> L-Aspartate 4-semialdehyde + NADPH + H+ (R01775, EC 1.1.1.3). Catalysed by homoserine dehydrogenase: hom.
- L-Homoserine <=> O-Succinyl-L-homoserine. Succinyl-CoA + L-Homoserine <=> CoA + O-Succinyl-L-homoserine (R01777, EC 2.3.1.46). Catalysed by homoserine O-acetyltransferase/O-succinyltransferase: metX (CSF_0383).
- Trimethylamine N-oxide <=> Trimethylamine. Trimethylamine + 2 Ferricytochrome c + H2O <=> Trimethylamine N-oxide + 2 Ferrocytochrome c + 2 H+ (R02560, EC 1.7.2.3). Catalysed by trimethylamine-N-oxide reductase (cytochrome c): CSF_0045, CSF_1099.
- meso-2,6-Diaminoheptanedioate <=> L-Lysine. meso-2,6-Diaminoheptanedioate <=> L-Lysine + CO2 (R00451, EC 4.1.1.20). Catalysed by diaminopimelate decarboxylase: lysA (CSF_1469).
- L-Fuculose 1-phosphate <=> (S)-Lactaldehyde + Glycerone phosphate. L-Fuculose 1-phosphate <=> Glycerone phosphate + (S)-Lactaldehyde (R02262, EC 4.1.2.17). Catalysed by L-fuculose-phosphate aldolase: CSF_0728.
- D-Allose 6-phosphate <=> D-Allulose 6-phosphate (R09030, EC 5.3.1.6). Catalysed by ribose 5-phosphate isomerase B: rpiB.
- O-Phospho-L-serine <=> 3-Phosphonooxypyruvate. O-Phospho-L-serine + 2-Oxoglutarate <=> 3-Phosphonooxypyruvate + L-Glutamate (R04173, EC 2.6.1.52). Catalysed by phosphoserine aminotransferase: serC (CSF_1458).
- 2,3,4,5-Tetrahydrodipicolinate <=> (2S,4S)-4-Hydroxy-2,3,4,5-tetrahydrodipicolinate. 2,3,4,5-Tetrahydrodipicolinate + NAD+ + H2O <=> (2S,4S)-4-Hydroxy-2,3,4,5-tetrahydrodipicolinate + NADH + H+ (R04198, EC 1.17.1.8). Catalysed by 4-hydroxy-tetrahydrodipicolinate reductase: dapB (CSF_1422).
- 2,3,4,5-Tetrahydrodipicolinate <=> (2S,4S)-4-Hydroxy-2,3,4,5-tetrahydrodipicolinate. 2,3,4,5-Tetrahydrodipicolinate + NADP+ + H2O <=> (2S,4S)-4-Hydroxy-2,3,4,5-tetrahydrodipicolinate + NADPH + H+ (R04199, EC 1.17.1.8). Catalysed by 4-hydroxy-tetrahydrodipicolinate reductase: dapB.
- N-Succinyl-LL-2,6-diaminoheptanedioate <=> N-Succinyl-2-L-amino-6-oxoheptanedioate. N-Succinyl-LL-2,6-diaminoheptanedioate + 2-Oxoglutarate <=> N-Succinyl-2-L-amino-6-oxoheptanedioate + L-Glutamate (R04475, EC 2.6.1.17). Catalysed by acetylornithine/N-succinyldiaminopimelate aminotransferase: argD (CSF_1357).
- Chloroacetaldehyde <=> Chloroacetic acid. Chloroacetaldehyde + NAD+ + H2O <=> Chloroacetic acid + NADH + H+ (R05286, EC 1.2.1.3). Catalysed by aldehyde dehydrogenase (NAD+): aldB.
- trans-3-Chloroallyl aldehyde <=> trans-3-Chloroacrylic acid. trans-3-Chloroallyl aldehyde + H2O <=> trans-3-Chloroacrylic acid + 2 H+ (R05237, EC 1.2.1.3). Catalysed by aldehyde dehydrogenase (NAD+): aldB.
- cis-3-Chloroallyl aldehyde <=> cis-3-Chloroacrylic acid. cis-3-Chloroallyl aldehyde + H2O <=> cis-3-Chloroacrylic acid + 2 H+ (R05238, EC 1.2.1.3). Catalysed by aldehyde dehydrogenase (NAD+): aldB.
- Phenylacetonitrile <=> Phenylacetic acid. Phenylacetonitrile + 2 H2O <=> Phenylacetic acid + Ammonia (R07855, EC 3.5.5.1). Catalysed by nitrilase: CSF_0385.
- Benzonitrile <=> Benzoate. Benzonitrile + 2 H2O <=> Benzoate + Ammonia (R05591, EC 3.5.5.1). Catalysed by nitrilase: CSF_0385.

Modules complete in this genome
- Pentose phosphate pathway, non-oxidative phase, fructose-6P => ribose-5P (M00007)
- Dissimilatory nitrate reduction, nitrate => ammonia (M00530)
- Phosphate acetyltransferase-acetate kinase pathway, acetyl-CoA => acetate (M00579)
